One subsystem of Shewanella_baltica_S5_bc05_testmultiplegenomes (TheMEMOLab/SalmonMicrobialGenomeAtlas_SMGA), a genome-scale metabolic model of Shewanella baltica: 9 reactions and 12 genes.

reaction | equation | compartment | EC | gene rule | PMID
Fumarylacetoacetase | 4-fumarylacetoacetate(2-) + H2O => Acetoacetate + Fumarate + H+ | cytosol | 3.7.1.2 | Shewanella_baltica_S5_bc05__testmultiplegenomes.RAST.CDS.1509 | -
Arogenate dehydrogenase (NAD+) | L-Arogenate + NAD+ <=> CO2 + NADH + L-tyrosine | cytosol | - | Shewanella_baltica_S5_bc05__testmultiplegenomes.RAST.CDS.1252 | -
2-iminoacetate synthase | S-Adenosyl-L-methionine + NADPH + L-tyrosine <=> 5-Deoxyadenosine + H+ + Iminoglycine + L-methionine + NADP+ + p-Cresol | cytosol | - | Shewanella_baltica_S5_bc05__testmultiplegenomes.RAST.CDS.2401 | -
Tyrosine Transaminase | 2-Oxoglutarate + L-tyrosine <=> 3-(4-hydroxyphenyl)pyruvate + L-glutamate | cytosol | 2.6.1.1, 2.6.1.5, 2.6.1.57 | Shewanella_baltica_S5_bc05__testmultiplegenomes.RAST.CDS.2179 or Shewanella_baltica_S5_bc05__testmultiplegenomes.RAST.CDS.2179 or (Shewanella_baltica_S5_bc05__testmultiplegenomes.RAST.CDS.2179 or Shewanella_baltica_S5_bc05__testmultiplegenomes.RAST.CDS.2364 or Shewanella_baltica_S5_bc05__testmultiplegenomes.RAST.CDS.2460 or Shewanella_baltica_S5_bc05__testmultiplegenomes.RAST.CDS.3510) or Shewanella_baltica_S5_bc05__testmultiplegenomes.RAST.CDS.2507 | -
4-Hydroxyphenylpyruvate:Oxygen Oxidoreductase | 3-(4-hydroxyphenyl)pyruvate + O2 => CO2 + homogentisate | cytosol | 1.13.11.27 | Shewanella_baltica_S5_bc05__testmultiplegenomes.RAST.CDS.2721 | -
Homogentisate:Oxygen 1, 2-Oxidoreductase (Decyclizing) | homogentisate + O2 => 4-maleylacetoacetate + H+ | cytosol | 1.13.11.5 | Shewanella_baltica_S5_bc05__testmultiplegenomes.RAST.CDS.2720 | -
prephenate dehydrogenase | NAD+ + Prephenate => 3-(4-hydroxyphenyl)pyruvate + CO2 + NADH | cytosol | 1.3.1.12 | Shewanella_baltica_S5_bc05__testmultiplegenomes.RAST.CDS.1252 or Shewanella_baltica_S5_bc05__testmultiplegenomes.RAST.CDS.2362 | -
PrephenateNADP+ oxidoreductase(decarboxylating) | NADP+ + Prephenate => 3-(4-hydroxyphenyl)pyruvate + CO2 + NADPH | cytosol | 1.3.1.13 | Shewanella_baltica_S5_bc05__testmultiplegenomes.RAST.CDS.1252 | -
S-Formylglutathione Hydralase | S-formylglutathionate(1-) + H2O => Formate + Reduced glutathione + H+ | cytosol | - | Shewanella_baltica_S5_bc05__testmultiplegenomes.RAST.CDS.2495 | -

Subsystem: Tyrosine metabolism